Fructose and mannose metabolism in Stenotrophomonas maltophilia K279a
Subsystem of AGORA2 Stenotrophomonas maltophilia K279a, a genome-scale metabolic model of Stenotrophomonas maltophilia K279a, version 2.01. It holds 14 reactions and 24 genes.

1. D-Fructose 2-phosphate phosphatase (DF2PP)
   beta-D-Fructose 2-phosphate + H2O <=> D-Fructose + H+ + phosphate  (cytosol)
   Genes: WP_012481087.1

2. Hexokinase (D-Fructose:ATP) (HEX7), EC 2.7.1.1, 2.7.1.4
   ATP + D-Fructose => ADP + D-Fructose 6-phosphate + H+  (cytosol)
   Genes: WP_012480047.1 or SMLT_RS10495
   KEGG R00867; MetaNetX MNXR100614

3. ADP:D-fructose-6-phosphate 1-phosphotransferase (ADP1P)
   ADP + D-Fructose 6-phosphate <=> AMP + D-Fructose 1,6-bisphosphate + H+  (cytosol)
   Genes: SMLT_RS03765 or WP_005408114.1

4. Mannose-6-Phosphate Isomerase (MAN6PI), EC 5.3.1.8
   D-Mannose 6-phosphate <=> D-Fructose 6-phosphate  (cytosol)
   Genes: SMLT_RS03110
   KEGG R01819; MetaNetX MNXR101382

5. xylose isomerase (XYLI2), EC 5.3.1.5
   D-glucose <=> D-Fructose  (cytosol)
   Genes: (WP_012479075.1 or K7574_RS05505 [WP_012479398.1]) or (WP_012479764.1 or SMLT_RS08605)
   MetaNetX MNXR93649

6. ATP:erythritol 4-phosphotransferase (ETLPT)
   ATP + Erythritol <=> ADP + D-Erythritol 4-phosphate  (cytosol)
   Genes: SMLT_RS19635 or WP_012481326.1

7. Fructose-2, 6-Bisphosphate 2-Phosphatase (FBP26), EC 3.1.3.46
   beta-D-fructofuranose 2,6-bisphosphate(4-) + H2O => D-Fructose 6-phosphate + phosphate  (cytosol)
   Genes: K7574_RS13235 [WP_005410242.1] or SMLT_RS15070
   KEGG R02731; MetaNetX MNXR99466

8. Fucokinase (FK), EC 2.7.1.52
   ATP + L-fucose => ADP + L-Fucose 1-phosphate + H+  (cytosol)
   Genes: WP_012480300.1 or SMLT_RS12205
   MetaNetX MNXR99595

9. Hexokinase (D-Mannose:ATP) (HEX4), EC 2.7.1.1, 2.7.1.7
   ATP + D-Mannose => ADP + H+ + D-Mannose 6-phosphate  (cytosol)
   Rhea 11031; KEGG R01326; MetaNetX MNXR95795

10. Phosphomannomutase (PMANM), EC 5.4.2.8
   D-Mannose 1-phosphate <=> D-Mannose 6-phosphate  (cytosol)
   Genes: SMLT_RS01890 or SMLT_RS03115 or WP_005407764.1 or WP_012479089.1
   Rhea 11143; KEGG R01818; MetaNetX MNXR101729

11. mannose-1-phosphate guanylyltransferase (MAN1PT), EC 2.7.7.13
   GTP + H+ + D-Mannose 1-phosphate => GDP-alpha-D-mannose(2-) + Diphosphate  (cytosol)
   Genes: WP_012479353.1 or WP_012479353.1
   Rhea 15232; KEGG R00885; MetaNetX MNXR101375

12. Mannose-1-Phosphate Guanylyltransferase (GDP) (MAN1PT2), EC 2.7.7.22
   GDP + H+ + D-Mannose 1-phosphate => GDP-alpha-D-mannose(2-) + phosphate  (cytosol)
   Genes: SMLT_RS03110 or SMLT_RS03110
   Rhea 12908; KEGG R00883; MetaNetX MNXR101376

13. salicylaldehyde:NAD+ oxidoreductase (SCALDOR)
   H2O + NAD+ + Salicylaldehyde <=> 2 H+ + NADH + Salicylic acid, o-Hydroxybenzoic acid  (cytosol)
   Genes: WP_012480893.1 or SMLT_RS16310

14. Triokinase (TRIOK), EC 2.7.1.28
   ATP + D-Glyceraldehyde => ADP + Glyceraldehyde 3-phosphate + H+  (cytosol)
   Genes: SMLT_RS02355
   KEGG R01059; MetaNetX MNXR104940